# Purine metabolism - Arthrobacter sp. UKPF54-2
KEGG pathway artu00230
Organism: Arthrobacter sp. UKPF54-2 (Prokaryotes > Bacteria > Actinomycetota > Arthrobacter)
The steps and any description are KEGG's general ones. This genome's genes are matched to them by orthology.
Only part of this genome's gene assignments is listed here.
Class: Metabolism > Nucleotide metabolism

[De novo purine biosynthesis, PRPP + glutamine => IMP (module M00048, complete in this genome)]
1. 5-Phospho-alpha-D-ribose 1-diphosphate + L-Glutamine => 5-Phosphoribosylamine. Reaction R01072.
2. 5-Phosphoribosylamine => 5'-Phosphoribosylglycinamide. ATP + 5-Phosphoribosylamine + Glycine <=> ADP + Orthophosphate + 5'-Phosphoribosylglycinamide (R04144, EC 6.3.4.13). Catalysed by phosphoribosylamine---glycine ligase: purD (E7Y32_07855).
3. 5'-Phosphoribosylglycinamide => 5'-Phosphoribosyl-N-formylglycinamide. Reaction R04325 or R06974.
4. 5'-Phosphoribosyl-N-formylglycinamide => 2-(Formamido)-N1-(5'-phosphoribosyl)acetamidine. ATP + 5'-Phosphoribosyl-N-formylglycinamide + L-Glutamine + H2O <=> ADP + Orthophosphate + 2-(Formamido)-N1-(5'-phosphoribosyl)acetamidine + L-Glutamate (R04463, EC 6.3.5.3). Catalysed by phosphoribosylformylglycinamidine synthase subunit PurS: purS (E7Y32_03465); phosphoribosylformylglycinamidine synthase subunit PurQ / glutaminase: purQ (E7Y32_03470); phosphoribosylformylglycinamidine synthase subunit PurL: purL (E7Y32_03475).
5. 2-(Formamido)-N1-(5'-phosphoribosyl)acetamidine => Aminoimidazole ribotide. Reaction R04208.
6. Aminoimidazole ribotide => 5-Carboxyamino-1-(5-phospho-D-ribosyl)imidazole. ATP + Aminoimidazole ribotide + HCO3- <=> ADP + Orthophosphate + 5-Carboxyamino-1-(5-phospho-D-ribosyl)imidazole (R07404, EC 6.3.4.18). Catalysed by 5-(carboxyamino)imidazole ribonucleotide synthase: E7Y32_00910.
7. 5-Carboxyamino-1-(5-phospho-D-ribosyl)imidazole <=> 1-(5-Phospho-D-ribosyl)-5-amino-4-imidazolecarboxylate (R07405, EC 5.4.99.18). Catalysed by 5-(carboxyamino)imidazole ribonucleotide mutase: purE (E7Y32_00915).
8. 1-(5-Phospho-D-ribosyl)-5-amino-4-imidazolecarboxylate <=> 1-(5'-Phosphoribosyl)-5-amino-4-(N-succinocarboxamide)-imidazole. Reaction R04591.
9. 1-(5'-Phosphoribosyl)-5-amino-4-(N-succinocarboxamide)-imidazole <=> 1-(5'-Phosphoribosyl)-5-amino-4-imidazolecarboxamide. 1-(5'-Phosphoribosyl)-5-amino-4-(N-succinocarboxamide)-imidazole <=> Fumarate + 1-(5'-Phosphoribosyl)-5-amino-4-imidazolecarboxamide (R04559, EC 4.3.2.2). Catalysed by adenylosuccinate lyase: purB (E7Y32_05825).
10. 1-(5'-Phosphoribosyl)-5-amino-4-imidazolecarboxamide => 1-(5'-Phosphoribosyl)-5-formamido-4-imidazolecarboxamide. 10-Formyltetrahydrofolate + 1-(5'-Phosphoribosyl)-5-amino-4-imidazolecarboxamide <=> Tetrahydrofolate + 1-(5'-Phosphoribosyl)-5-formamido-4-imidazolecarboxamide (R04560, EC 2.1.2.3). Catalysed by phosphoribosylaminoimidazolecarboxamide formyltransferase / IMP cyclohydrolase: purH (E7Y32_01360).
11. 1-(5'-Phosphoribosyl)-5-formamido-4-imidazolecarboxamide <=> IMP. IMP + H2O <=> 1-(5'-Phosphoribosyl)-5-formamido-4-imidazolecarboxamide (R01127, EC 3.5.4.10). Catalysed by phosphoribosylaminoimidazolecarboxamide formyltransferase / IMP cyclohydrolase: purH.

[Deoxyribonucleotide biosynthesis, ADP/GDP/CDP/UDP => dATP/dGTP/dCTP/dUTP (module M00053, complete in this genome)]
1. ADP => dADP. dADP + Thioredoxin disulfide + H2O <=> Thioredoxin + ADP (R02017, EC 1.17.4.1). Catalysed by ribonucleoside-diphosphate reductase alpha chain: nrdE (E7Y32_12450); ribonucleoside-diphosphate reductase beta chain: nrdF (E7Y32_12460).
2. dADP <=> dATP. ATP + dADP <=> ADP + dATP (R01137, EC 2.7.4.6). Catalysed by nucleoside-diphosphate kinase: E7Y32_12300.
3. New starting compound: GDP => dGDP. dGDP + Thioredoxin disulfide + H2O <=> GDP + Thioredoxin (R02019, EC 1.17.4.1). Catalysed by ribonucleoside-diphosphate reductase alpha chain: nrdE; ribonucleoside-diphosphate reductase beta chain: nrdF.
4. dGDP <=> dGTP. ATP + dGDP <=> ADP + dGTP (R01857, EC 2.7.4.6). Catalysed by nucleoside-diphosphate kinase: E7Y32_12300.
5. New starting compound: CDP => dCDP. dCDP + Thioredoxin disulfide + H2O <=> Thioredoxin + CDP (R02024, EC 1.17.4.1). Catalysed by ribonucleoside-diphosphate reductase alpha chain: nrdE; ribonucleoside-diphosphate reductase beta chain: nrdF.
6. dCDP => dCTP. ATP + dCDP <=> ADP + dCTP (R02326, EC 2.7.4.6). Catalysed by nucleoside-diphosphate kinase: E7Y32_12300.
7. New starting compound: UDP => dUDP. dUDP + Thioredoxin disulfide + H2O <=> Thioredoxin + UDP (R02018, EC 1.17.4.1). Catalysed by ribonucleoside-diphosphate reductase alpha chain: nrdE; ribonucleoside-diphosphate reductase beta chain: nrdF.
8. dUDP => dUTP. ATP + dUDP <=> ADP + dUTP (R02331, EC 2.7.4.6). Catalysed by nucleoside-diphosphate kinase: E7Y32_12300.

[Adenine ribonucleotide biosynthesis, IMP => ADP,ATP (module M00049, complete in this genome)]
1. IMP => N6-(1,2-Dicarboxyethyl)-AMP. Reaction R01135.
2. N6-(1,2-Dicarboxyethyl)-AMP => AMP. N6-(1,2-Dicarboxyethyl)-AMP <=> Fumarate + AMP (R01083, EC 4.3.2.2). Catalysed by adenylosuccinate lyase: purB.
3. AMP <=> ADP. Reaction R00127 or R00333.
4. ADP <=> ATP. ATP + NDP <=> ADP + Nucleoside triphosphate (R00331, EC 2.7.4.6). Catalysed by nucleoside-diphosphate kinase: E7Y32_12300.

[Guanine ribonucleotide biosynthesis, IMP => GDP,GTP (module M00050, partly present)]
1. IMP => Xanthosine 5'-phosphate. IMP + NAD+ + H2O <=> Xanthosine 5'-phosphate + NADH + H+ (R01130, EC 1.1.1.205). Catalysed by IMP dehydrogenase: guaB (E7Y32_09660).
2. Xanthosine 5'-phosphate => GMP. Reaction R01230 or R01231.
3. GMP <=> GDP. Reaction R00332.
4. GDP <=> GTP. ATP + GDP <=> ADP + GTP (R00330, EC 2.7.4.6). Catalysed by nucleoside-diphosphate kinase: E7Y32_12300.

[Further reactions]
* Adenosine => Inosine. Adenosine + H2O <=> Inosine + Ammonia (R01560, EC 3.5.4.4). Catalysed by adenosine deaminase: E7Y32_01140.
* Hypoxanthine => IMP. IMP + Diphosphate <=> Hypoxanthine + 5-Phospho-alpha-D-ribose 1-diphosphate (R01132, EC 2.4.2.8). Catalysed by hypoxanthine phosphoribosyltransferase: hpt (E7Y32_04755).
* Deoxyadenosine => Deoxyinosine. Deoxyadenosine + H2O <=> Deoxyinosine + Ammonia (R02556, EC 3.5.4.4). Catalysed by adenosine deaminase: E7Y32_01140.
* Xanthine => Xanthosine 5'-phosphate. Xanthosine 5'-phosphate + Diphosphate <=> Xanthine + 5-Phospho-alpha-D-ribose 1-diphosphate (R02142, EC 2.4.2.8). Catalysed by hypoxanthine phosphoribosyltransferase: hpt.
* Guanine => GMP. GMP + Diphosphate <=> Guanine + 5-Phospho-alpha-D-ribose 1-diphosphate (R01229, EC 2.4.2.8). Catalysed by hypoxanthine phosphoribosyltransferase: hpt.
* dGTP => dGMP. dGTP + H2O <=> dGMP + Diphosphate (R01855, EC 3.6.1.-). Catalysed by XTP/dITP diphosphohydrolase: rdgB (E7Y32_11335).
* N6-Succino-2-amino-2'-deoxyadenylate => dZMP. N6-Succino-2-amino-2'-deoxyadenylate <=> dZMP + Fumarate (R12851, EC 4.3.2.2). Catalysed by adenylosuccinate lyase: purB.
* dZDP => dZTP. dZDP + ATP <=> dZTP + ADP (R12853, EC 2.7.4.6). Catalysed by nucleoside-diphosphate kinase: E7Y32_12300.
* IDP <=> ITP. ATP + IDP <=> ADP + ITP (R00722, EC 2.7.4.6). Catalysed by nucleoside-diphosphate kinase: E7Y32_12300.
* ITP => IMP. ITP + H2O <=> IMP + Diphosphate (R00720, EC 3.6.1.66). Catalysed by XTP/dITP diphosphohydrolase: rdgB.
* XTP => Xanthosine 5'-phosphate. XTP + H2O <=> Xanthosine 5'-phosphate + Diphosphate (R02720, EC 3.6.1.66). Catalysed by XTP/dITP diphosphohydrolase: rdgB.
* dIDP <=> dITP. ATP + dIDP <=> ADP + dITP (R03530, EC 2.7.4.6). Catalysed by nucleoside-diphosphate kinase: E7Y32_12300.
* dITP => 2'-Deoxyinosine 5'-phosphate. dITP + H2O <=> 2'-Deoxyinosine 5'-phosphate + Diphosphate (R03531, EC 3.6.1.66). Catalysed by XTP/dITP diphosphohydrolase: rdgB.
* Sulfate => Adenylyl sulfate. ATP + Sulfate <=> Diphosphate + Adenylyl sulfate (R00529, EC 2.7.7.4). Catalysed by sulfate adenylyltransferase subunit 1: E7Y32_08655; sulfate adenylyltransferase subunit 2: cysD (E7Y32_08650).

[Modules complete in this genome]
* De novo purine biosynthesis, PRPP + glutamine => IMP (M00048)
* Adenine ribonucleotide biosynthesis, IMP => ADP,ATP (M00049)
* Deoxyribonucleotide biosynthesis, ADP/GDP/CDP/UDP => dATP/dGTP/dCTP/dUTP (M00053)
